ecoli_k12 (kshitijtandon/fisabio-gapseq-workshop): PEPTIDOGLYCANSYN-PWY2
Organism: an organism or community that the file does not name
14 reactions and 12 genes.

1. glutamate racemase, EC 5.1.1.3
   L-Glutamate <-> D-Glutamate  (cytosol)
   Genes: NP_417317.1 or NP_418402.2

2. UDP-N-acetylmuramoyl-L-alanine:D-glutamate ligase(ADP-forming), EC 6.3.2.9
   ATP + D-Glutamate + UDP-N-acetylmuramoyl-L-alanine -> Phosphate + H+ + ADP + UDP-N-acetylmuramoyl-L-alanyl-D-glutamate  (cytosol)
   Genes: NP_414630.1

3. UDP-N-acetylmuramoyl-L-alanyl-D-glutamate:(L)-meso-2,6-diaminoheptanedioate gamma-ligase (ADP-forming), EC 6.3.2.13
   ATP + meso-2,6-Diaminopimelate + UDP-N-acetylmuramoyl-L-alanyl-D-glutamate -> Phosphate + H+ + ADP + UDP-N-acetylmuramoyl-L-alanyl-D-gamma-glutamyl-meso-2-6-diaminopimelate  (cytosol)
   Genes: NP_414627.1

4. UDP-N-acetylmuramoyl-L-alanyl-D-glutamyl-meso-2,6-diaminoheptanedioate:D-alanyl-D-alanine ligase(ADP-forming), EC 6.3.2.10
   ATP + Ala-Ala + UDP-N-acetylmuramoyl-L-alanyl-D-gamma-glutamyl-meso-2-6-diaminopimelate -> Phosphate + H+ + ADP + UDP-N-acetylmuramoyl-L-alanyl-D-glutamyl-6-carboxy-L-lysyl-D-alanyl- D-alanine  (cytosol)
   Genes: NP_414628.1

5. UDP-N-acetylmuramoyl-L-alanyl-gamma-D-glutamyl-meso-2,6-diaminopimeloyl-D-alanyl-D-alanine:undecaprenyl-phosphate phospho-N-acetylmuramoyl-pentapeptide-transferase, EC 2.7.8.13
   Undecaprenylphosphate + UDP-N-acetylmuramoyl-L-alanyl-D-glutamyl-6-carboxy-L-lysyl-D-alanyl- D-alanine <-> UMP + Undecaprenyl-diphospho-N-acetylmuramoyl-L-alanyl-D-glutamyl-meso-2-6-diaminopimeloyl-D-alanyl-D-alanine  (cytosol)
   Genes: NP_414629.1

6. UDPMurAc(oyl-L-Ala-D-gamma-Glu-L-Lys-D-Ala-D-Ala):undecaprenyl-phosphate phospho-N-acetylmuramoyl-pentapeptide-transferase, EC 2.7.8.13
   Undecaprenylphosphate + UDPMurAc(oyl-L-Ala-D-gamma-Glu-L-Lys-D-Ala-D-Ala) <-> UMP + MurAc(oyl-L-Ala-D-gamma-Glu-L-Lys-D-Ala-D-Ala)-diphospho- undecaprenol  (cytosol)
   Genes: NP_414629.1

7. UDP-N-acetyl-D-glucosamine:N-acetyl-alpha-D-muramyl(oyl-L-Ala-gamma-D-Glu-L-Lys-D-Ala-D-Ala)-diphosphoundecaprenol 4-beta-N-acetylglucosaminlytransferase, EC 2.4.1.227
   UDP-N-acetylglucosamine + MurAc(oyl-L-Ala-D-gamma-Glu-L-Lys-D-Ala-D-Ala)-diphospho- undecaprenol <-> UDP + Undecaprenyl-diphospho-N-acetylmuramoyl-(N-acetylglucosamine)-L-alanyl-gamma-D-glutamyl-L-lysyl-D-alanyl-D-alanine  (cytosol)
   Genes: NP_414632.1

8. UDP-N-acetyl-D-glucosamine:undecaprenyl-diphospho-N-acetylmuramoyl-L-alanyl-gamma-D-glutamyl-meso-2,6-diaminopimeloyl-D-alanyl-D-alanine 4-beta-N-acetylglucosaminlytransferase, EC 2.4.1.227
   UDP-N-acetylglucosamine + Undecaprenyl-diphospho-N-acetylmuramoyl-L-alanyl-D-glutamyl-meso-2-6-diaminopimeloyl-D-alanyl-D-alanine <-> UDP + Undecaprenyl-diphospho-N-acetylmuramoyl--N-acetylglucosamine-L-ala-D-glu-meso-2-6-diaminopimeloyl-D-ala-D-ala  (cytosol)
   Genes: NP_414632.1

9. Phosphoenolpyruvate:UDP-N-acetyl-D-glucosamine 1-carboxyvinyl-transferase, EC 2.5.1.7
   Phosphoenolpyruvate + UDP-N-acetylglucosamine -> Phosphate + UDP-N-acetylglucosamine enolpyruvate  (cytosol)
   Genes: NP_417656.1

10. UDP-N-acetylmuramate:NADP+ oxidoreductase, EC 1.3.1.98, 1.1.1.158
   H+ + NADH + UDP-N-acetylglucosamine enolpyruvate -> NAD + UDP-MurNAc  (cytosol)
   Genes: NP_418403.1

11. UDP-N-acetylmuramate:L-alanine ligase (ADP-forming), EC 6.3.2.8
   ATP + L-Alanine + UDP-MurNAc -> Phosphate + H+ + ADP + UDP-N-acetylmuramoyl-L-alanine  (cytosol)
   Genes: NP_414633.1

12. UDP-N-acetylmuramate:NADP+ oxidoreductase, EC 1.3.1.98, 1.1.1.158
   H+ + NADPH + UDP-N-acetylglucosamine enolpyruvate -> NADP + UDP-MurNAc  (cytosol)
   Genes: NP_418403.1

13. D-AlanineD-Alanine ligase (ADP-forming), EC 6.3.2.4
   ATP + 2 D-Alanine -> Phosphate + H+ + ADP + Ala-Ala  (cytosol)
   Genes: NP_414634.1 or NP_414915.1

14. UDP-N-acetylmuramoyl-L-alanyl-D-glutamyl-L-lysine:alanyl-D-alanine ligase (ADP-forming), EC 6.3.2.10
   ATP + Ala-Ala + UDP-N-acetylmuramoyl-L-alanyl-D-glutamyl-L-lysine -> Phosphate + H+ + ADP + UDP-N-acetylmuramoyl-L-alanyl-D-glutamyl-L-lysyl-D-alanyl-D-alanine  (cytosol)
   Genes: NP_414628.1